Alanine, aspartate and glutamate metabolism in Shewanella sp. (strain W3-18-1)
Subsystem of Path2Models BMID000000140728, a genome-scale metabolic model of Shewanella sp. (strain W3-18-1). It holds 32 reactions and 58 genes.
The model assigns no subsystems; reactions are grouped by the KEGG pathway of their KEGG reaction, so a group may be only a fragment of its pathway. Arrows are two-way because the pipeline did not curate directions.

reaction | equation | compartment | EC | gene rule | PMID
5-phosphoribosylamine:diphosphate phospho-alpha-D-ribosyltransferase (glutamate-amidating) | H2O + L-glutamine zwitterion + 5-phosphoribosyl diphosphate <=> diphosphate(3-) + 5-phosphonato-D-ribosylaminium(1-) + L-glutamate | intracellular | 2.4.2.14 | Sputw3181_1571 or MetaCyc_GCOY_1628_MONOMER | -
hydrogen-carbonate:L-glutamine amido-ligase (ADP-forming, carbamate-phosphorylating) | H2O + 2 ATP + L-glutamine zwitterion + bicarbonate <=> 2 H(+) + carbamoyl phosphate(2-) + 2 ADP + L-glutamate + phosphate | intracellular | 6.3.5.5 | Sputw3181_1002 or Sputw3181_1003 or MetaCyc_GCOY_808_MONOMER or MetaCyc_GCOY_2387_MONOMER or MetaCyc_GCOY_1022_MONOMER or MetaCyc_GCOY_1023_MONOMER | -
carbamoyl-phosphate:L-aspartate carbamoyltransferase | H(+) + N-carbamoyl-L-aspartate(2-) + phosphate <=> carbamoyl phosphate(2-) + L-aspartate(1-) | intracellular | 2.1.3.2 | Sputw3181_3044 or MetaCyc_GCOY_3142_MONOMER | -
IMP:L-aspartate ligase (GDP-forming) | H(+) + IMP(2-) + L-aspartate(1-) + GTP <=> 2 H(+) + GDP(2-) + N(6)-(1,2-dicarboxylatoethyl)-AMP(4-) + phosphate | intracellular | 6.3.4.4 | Sputw3181_1215 or Sputw3181_3428 or MetaCyc_GCOY_1246_MONOMER or MetaCyc_GCOY_3533_MONOMER | -
N6-(1,2-dicarboxyethyl)AMP AMP-lyase (fumarate-forming) | AMP + fumarate(2-) <=> N(6)-(1,2-dicarboxylatoethyl)-AMP(4-) | intracellular | 4.3.2.2 | Sputw3181_1774 or MetaCyc_GCOY_1837_MONOMER | -
L-aspartate:L-glutamine amido-ligase (AMP-forming) | H2O + ATP + L-glutamine zwitterion + L-aspartate(1-) <=> H(+) + diphosphate(3-) + AMP + L-asparagine zwitterion + L-glutamate | intracellular | 6.3.5.4 | Sputw3181_2430 or Sputw3181_1933 or Sputw3181_3028 or Sputw3181_3029 or MetaCyc_GCOY_2524_MONOMER | -
L-Asparagine amidohydrolase | NH4(+) + L-aspartate(1-) <=> L-asparagine zwitterion + H2O | intracellular | 3.5.1.1, 3.5.1.38, 3.5.5.4 | Sputw3181_1933 or Sputw3181_2430 or MetaCyc_GCOY_1996_MONOMER | -
L-aspartate:ammonia ligase (AMP-forming) | H(+) + diphosphate(3-) + AMP + L-asparagine zwitterion <=> NH4(+) + ATP + L-aspartate(1-) | intracellular | 6.3.1.1, 6.3.5.4 | Sputw3181_1933 or Sputw3181_2430 or MetaCyc_GCOY_2524_MONOMER | -
L-Aspartic acid:oxygen oxidoreductase (deaminating) | H2O + dioxygen + L-aspartate(1-) <=> NH4(+) + hydrogen peroxide + oxaloacetate | intracellular | 1.4.3.15, 1.4.3.16, 1.4.3.2 | Sputw3181_3012 | -
L-Alanine:NAD+ oxidoreductase (deaminating) | H2O + L-alanine zwitterion + NAD(+) <=> H(+) + NADH(2-) + NH4(+) + pyruvate | intracellular | 1.4.1.1 | Sputw3181_1999 or Sputw3181_2136 or Sputw3181_3750 or MetaCyc_GCOY_2064_MONOMER | -
Succinate-semialdehyde:NAD+ oxidoreductase | 2 H(+) + NADH(2-) + succinate(2-) <=> 4-oxobutanoate + H2O + NAD(+) | intracellular | 1.2.1.16, 1.2.1.24 | Sputw3181_0996 or Sputw3181_3065 | -
L-glutamate:NAD+ oxidoreductase (transaminating) | H(+) + NADH(2-) + 2-oxoglutarate + L-glutamine zwitterion <=> NAD(+) + 2 L-glutamate | intracellular | 1.4.1.14 | Sputw3181_3028 or Sputw3181_3029 or Sputw3181_1814 or Sputw3181_1967 or Sputw3181_2430 | -
L-Aspartate:2-oxoglutarate aminotransferase | oxaloacetate + L-glutamate <=> 2-oxoglutarate + L-aspartate(1-) | intracellular | 2.6.1.1 | Sputw3181_1967 or Sputw3181_2136 or MetaCyc_GCOY_2204_MONOMER | -
L-Alanine:2-oxoglutarate aminotransferase | pyruvate + L-glutamate <=> 2-oxoglutarate + L-alanine zwitterion | intracellular | 2.6.1.2 | Sputw3181_2136 or Sputw3181_1999 or Sputw3181_3750 or Sputw3181_1967 or MetaCyc_GCOY_2204_MONOMER | -
L-Glutamate:NADP+ oxidoreductase (transaminating) | H(+) + 2-oxoglutarate + L-glutamine zwitterion + NADPH <=> NADP(+) + 2 L-glutamate | intracellular | 1.4.1.13 | Sputw3181_3028 or Sputw3181_3029 or Sputw3181_1814 or Sputw3181_1967 or Sputw3181_2430 or MetaCyc_GCOY_3126_MONOMER or MetaCyc_GCOY_3127_MONOMER | -
L-glutamate:NAD+ oxidoreductase (deaminating) | H2O + NAD(+) + L-glutamate <=> H(+) + NADH(2-) + NH4(+) + 2-oxoglutarate | intracellular | 1.4.1.2, 1.4.1.3, 1.4.1.4 | Sputw3181_1814 or Sputw3181_1967 or Sputw3181_3028 or Sputw3181_3029 or MetaCyc_GCOY_1877_MONOMER | -
4-aminobutanoate:2-oxoglutarate aminotransferase | 4-oxobutanoate + L-glutamate <=> 4-aminobutanoate + 2-oxoglutarate | intracellular | 2.6.1.19 | Sputw3181_3064 or MetaCyc_GCOY_3163_MONOMER | -
L-glutamate 1-carboxy-lyase (4-aminobutanoate-forming) | H(+) + L-glutamate <=> CO(2) + 4-aminobutanoate | intracellular | 4.1.1.15, 4.1.1.19 | Sputw3181_2632 | -
4-aminobutyrate transaminase (pyruvate dependent) | 4-oxobutanoate + L-alanine zwitterion <=> 4-aminobutanoate + pyruvate | intracellular | 2.6.1.-, 2.6.1.96 | Sputw3181_3064 | -
L-Alanine:glyoxylate aminotransferase | pyruvate + glycine <=> L-alanine zwitterion + glyoxylate | intracellular | 2.6.1.44 | Sputw3181_3750 or Sputw3181_1999 or Sputw3181_2136 | -
L-alanine:oxaloacetate aminotransferase | pyruvate + L-aspartate(1-) <=> L-alanine zwitterion + oxaloacetate | intracellular | 2.6.1.12 | Sputw3181_1999 or Sputw3181_2136 or Sputw3181_3750 | -
Carbon-dioxide:ammonia ligase (ADP-forming,carbamate-phosphorylating) | 3 H(+) + carbamoyl phosphate(2-) + 2 ADP + phosphate <=> CO(2) + NH4(+) + H2O + 2 ATP | intracellular | 6.3.4.16 | MetaCyc_GCOY_808_MONOMER or MetaCyc_GCOY_2387_MONOMER | -
L-Glutamate:ammonia ligase (ADP-forming) | H(+) + L-glutamine zwitterion + ADP + phosphate <=> NH4(+) + ATP + L-glutamate | intracellular | 6.3.1.2 | Sputw3181_0266 or Sputw3181_3071 or Sputw3181_1314 or MetaCyc_GCOY_277_MONOMER or MetaCyc_GCOY_3170_MONOMER | -
L-Glutamine amidohydrolase | H2O + L-glutamine zwitterion <=> NH4(+) + L-glutamate | intracellular | 1.4.1.13, 1.4.7.1, 3.5.1.2, 3.5.1.38, 4.3.3.6, 6.3.5.4, 6.3.5.5 | Sputw3181_1314 or Sputw3181_0266 or Sputw3181_3071 or MetaCyc_GCOY_728_MONOMER or MetaCyc_GCOY_808_MONOMER or MetaCyc_GCOY_2387_MONOMER or MetaCyc_GCOY_2524_MONOMER or MetaCyc_GCOY_1022_MONOMER or MetaCyc_GCOY_1023_MONOMER or MetaCyc_GCOY_1357_MONOMER or MetaCyc_GCOY_3126_MONOMER or MetaCyc_GCOY_3127_MONOMER | -
(S)-1-pyrroline-5-carboxylate:NAD+ oxidoreductase | 2 H2O + (S)-1-pyrroline-5-carboxylate + NAD(+) <=> H(+) + NADH(2-) + L-glutamate | intracellular | 1.5.1.-, 1.5.1.12 | Sputw3181_0845 | -
(S)-1-pyrroline-5-carboxylate:NADP+ oxidoreductase | 2 H2O + (S)-1-pyrroline-5-carboxylate + NADP(+) <=> H(+) + NADPH + L-glutamate | intracellular | 1.5.1.12 | Sputw3181_0845 or MetaCyc_GCOY_865_MONOMER | -
L-glutamine:D-fructose-6-phosphate isomerase (deaminating) | L-glutamine zwitterion + beta-D-fructofuranose 6-phosphate(2-) <=> 2-ammonio-2-deoxy-D-glucopyranose 6-phosphate(1-) + L-glutamate | intracellular | 2.6.1.16 | Sputw3181_3088 or Sputw3181_4048 or Sputw3181_1746 or MetaCyc_GCOY_4170_MONOMER or MetaCyc_GCOY_3186_MONOMER | -
L-Glutamate:NADP+ oxidoreductase (deaminating) | H2O + NADP(+) + L-glutamate <=> H(+) + NH4(+) + 2-oxoglutarate + NADPH | intracellular | 1.4.1.13, 1.4.1.2, 1.4.1.3, 1.4.1.4 | Sputw3181_1814 or Sputw3181_1967 or Sputw3181_3028 or Sputw3181_3029 or MetaCyc_GCOY_3126_MONOMER or MetaCyc_GCOY_3127_MONOMER | -
Succinate-semialdehyde:NADP+ oxidoreductase | 2 H(+) + succinate(2-) + NADPH <=> 4-oxobutanoate + H2O + NADP(+) | intracellular | 1.2.1.16, 1.2.1.79 | Sputw3181_0996 or Sputw3181_3065 or MetaCyc_GCOY_3164_MONOMER | -
L-Citrulline:L-aspartate ligase (AMP-forming) | H(+) + diphosphate(3-) + AMP + (N(omega)-L-arginino)succinate(1-) <=> L-citrulline zwitterion + ATP + L-aspartate(1-) | intracellular | 6.3.4.5 | Sputw3181_3857 or MetaCyc_GCOY_3973_MONOMER | -
N-Acetyl-L-aspartate amidohydrolase | H2O + N-acetyl-L-aspartate(2-) <=> acetate + L-aspartate(1-) | intracellular | 3.5.1.15 | MetaCyc_GCOY_2888_MONOMER | -
2-(Nomega-L-arginino)succinate arginine-lyase (fumarate-forming) | L-argininium(1+) + fumarate(2-) <=> (N(omega)-L-arginino)succinate(1-) | intracellular | 4.3.2.1 | Sputw3181_3856 or MetaCyc_GCOY_3972_MONOMER | -

Genes: Sputw3181_1571, MetaCyc_GCOY_1628_MONOMER, Sputw3181_1774, MetaCyc_GCOY_1837_MONOMER, Sputw3181_1215, Sputw3181_3428, MetaCyc_GCOY_1246_MONOMER, MetaCyc_GCOY_3533_MONOMER, Sputw3181_1002, Sputw3181_1003, MetaCyc_GCOY_808_MONOMER, MetaCyc_GCOY_2387_MONOMER, MetaCyc_GCOY_1022_MONOMER, MetaCyc_GCOY_1023_MONOMER, Sputw3181_3044, MetaCyc_GCOY_3142_MONOMER, Sputw3181_2430, Sputw3181_1933, Sputw3181_3028, Sputw3181_3029, MetaCyc_GCOY_2524_MONOMER, MetaCyc_GCOY_1996_MONOMER, Sputw3181_3012, Sputw3181_1967, Sputw3181_2136, MetaCyc_GCOY_2204_MONOMER, Sputw3181_3857, MetaCyc_GCOY_3973_MONOMER, Sputw3181_3856, MetaCyc_GCOY_3972_MONOMER, Sputw3181_3750, Sputw3181_1999, MetaCyc_GCOY_2064_MONOMER, Sputw3181_0996, Sputw3181_3065, MetaCyc_GCOY_3164_MONOMER, Sputw3181_1814, MetaCyc_GCOY_3126_MONOMER, MetaCyc_GCOY_3127_MONOMER, MetaCyc_GCOY_1877_MONOMER, Sputw3181_3064, MetaCyc_GCOY_3163_MONOMER, Sputw3181_2632, Sputw3181_0266, Sputw3181_3071, Sputw3181_1314, MetaCyc_GCOY_277_MONOMER, MetaCyc_GCOY_3170_MONOMER, MetaCyc_GCOY_728_MONOMER, MetaCyc_GCOY_1357_MONOMER, Sputw3181_0845, MetaCyc_GCOY_865_MONOMER, Sputw3181_3088, Sputw3181_4048, Sputw3181_1746, MetaCyc_GCOY_4170_MONOMER, MetaCyc_GCOY_3186_MONOMER, MetaCyc_GCOY_2888_MONOMER